One subsystem of ST32115_grampos_2022gapclosed (jeremymchacon/comets_protocols), a genome-scale metabolic model of an organism or community that the file does not name: 11 reactions and 7 genes.
The model file names no subsystems; reactions are grouped by the subsystem or pathway that their identifiers have in BiGG, VMH, KEGG or MetaCyc, so a group may be only a fragment of its pathway.

1. Acetylornithine deacetylase, EC 3.5.1.14, 3.5.1.16
   N2-Acetyl-L-ornithine + H2O → Acetate + L Ornithine  (cytosol)
   Genes: ST2845486518

2. Ornithine transaminase, EC 2.6.1.13
   2-Oxoglutarate + L Ornithine → L-Glutamate + L-Glutamate 5-semialdehyde  (cytosol)
   Genes: ST2845483400

3. Arginase, EC 3.5.3.1
   L-Arginine + H2O → Urea + L Ornithine  (cytosol)
   Genes: ST2845484927

4. D alanyl aminopeptidase, EC 3.4.13.22
   D-Alanyl-D-alanine + H2O → 2 D-Alanine  (extracellular space)
   Genes: ST2845484919

5. Dihydroxy acid dehydratase  2 3 dihydroxy 3 methylpentanoate
   (R)-2,3-Dihydroxy-3-methylpentanoate → H2O + R 2 Oxo 3 methylpentanoate  (cytosol)

6. Isoleucine dehydrogenase, EC 1.4.1.20, 1.4.1.9
   H2O + L-Isoleucine + Nicotinamide adenine dinucleotide ⇌ H+ + Nicotinamide adenine dinucleotide - reduced + Ammonium + R 2 Oxo 3 methylpentanoate  (cytosol)
   Genes: ST2845482393

7. Gamma glutamyltransferase, EC 3.4.19, 3.4.19.13
   Reduced glutathione + H2O ⇌ Cys-Gly + L-Glutamate  (extracellular space)
   Genes: ST2845484879

8. Imidazolonepropionase, EC 3.5.2, 3.5.2.7
   H2O + 4-Imidazolone-5-propanoate → N-Formimidoyl-L-glutamate  (cytosol)
   Genes: ST2845481803

9. L methionine R oxide reductase  trdrd
   Reduced thioredoxin + L methionine R oxide → H2O + L-Methionine + Oxidized thioredoxin  (cytosol)

10. L methionine S oxide reductase  trdrd, EC 1.8.4.13, 1.8.4.14
   Reduced thioredoxin + L Methionine S oxide → H2O + L-Methionine + Oxidized thioredoxin  (cytosol)

11. Sulfinoalanine decarboxylase, EC 4.1.1.15, 4.1.1.29
   L-Cysteate → CO2 + Taurine  (cytosol)

Subsystem: Amino acids and related molecules